Fatty Acid Metabolism in an organism or community that the file does not name (part 2 of 2)
Subsystem of bigg_universe (cdanielmachado/carveme), a genome-scale metabolic model of an organism or community that the file does not name. It holds 287 reactions.
The model file names no subsystems; reactions are grouped by the subsystem or pathway that their identifiers have in BiGG, VMH, KEGG or MetaCyc, so a group may be only a fragment of its pathway.

141. Acyl CoA dehydrogenase  heptanoyl CoA
   Flavin adenine dinucleotide oxidized + Heptanoyl-COA ⇌ Flavin adenine dinucleotide reduced + Hep 2 enoyl CoA  (cytosol)

142. 3 hydroxyacyl CoA dehydratase  3 hydroxyheptanoyl CoA
   H2O + Hep 2 enoyl CoA ⇌ 3 Hydroxyheptanoyl CoA  (cytosol)

143. 3 hydroxyacyl CoA dehydrogenase   3 oxoheptaryl CoA
   3 Hydroxyheptanoyl CoA + Nicotinamide adenine dinucleotide ⇌ 3 oxoheptanoyl CoA + H+ + Nicotinamide adenine dinucleotide - reduced  (cytosol)

144. Fatty acid CoA thioesterase  heptanoate
   H2O + Heptanoyl-COA ⇌ Coenzyme A + H+ + Heptanoate  (cytosol)

145. Acyl-CoA synthetase (7:0)
   ATP + Coenzyme A + Heptanoate ⇌ AMP + Heptanoyl-COA + Diphosphate  (cytosol)

146. Fatty acid  CoA ligase  heptanoate transport via vectoral Co A coupling
   ATP [cytosol] + Coenzyme A [cytosol] + H+ [periplasm] + Heptanoate [periplasm] ⇌ AMP [cytosol] + H+ [cytosol] + Heptanoyl-COA [cytosol] + Diphosphate [cytosol]

147. Fatty acid CoA thioesterase  pentanoate
   H2O + Pentanoyl-CoA ⇌ Coenzyme A + H+ + Pentanoate  (cytosol)

148. Fatty acid  CoA ligase  pentanoate
   ATP + Coenzyme A + Pentanoate ⇌ AMP + Diphosphate + Pentanoyl-CoA  (cytosol)

149. Long-chain-fatty-acid-[acyl-carrier-protein] ligase (18:1(9Z))
   Acyl carrier protein + ATP + Octadecenoate (18:1(9Z)) ⇌ AMP + H+ + Cis-octadec-9-enoyl-[acyl-carrier protein] ((9Z)-n-C18:1) + Diphosphate  (chloroplast)

150. Long-chain-fatty-acid-[acyl-carrier-protein] ligase (14:0), EC 6.2.1.20
   Acyl carrier protein + ATP + Tetradecanoate (n-C14:0) ⇌ AMP + H+ + Myristoyl-ACP (n-C14:0ACP) + Diphosphate  (chloroplast)

151. Long-chain-fatty-acid-[acyl-carrier-protein] ligase (16:0), EC 6.2.1.20
   Acyl carrier protein + ATP + Hexadecanoate (n-C16:0) ⇌ AMP + H+ + Palmitoyl-ACP (n-C16:0ACP) + Diphosphate  (chloroplast)

152. Long-chain-fatty-acid-[acyl-carrier-protein] ligase (16:1(9Z))
   Acyl carrier protein + ATP + Hexadecenoate (n-C16:1) ⇌ AMP + H+ + Cis-hexadec-9-enoyl-[acyl-carrier protein] (n-C16:1) + Diphosphate  (chloroplast)

153. Long-chain-fatty-acid-[acyl-carrier-protein] ligase (18:1(11Z))
   Acyl carrier protein + ATP + Octadecenoate (n-C18:1) ⇌ AMP + H+ + Cis-octadec-11-enoyl-[acyl-carrier protein] (n-C18:1) + Diphosphate  (chloroplast)

154. Long-chain-fatty-acid-[acyl-carrier-protein] ligase (18:0), EC 6.2.1.20
   Acyl carrier protein + ATP + Octadecanoate (n-C18:0) ⇌ AMP + H+ + Octadecanoyl-ACP (n-C18:0ACP) + Diphosphate  (chloroplast)

155. Acetyl CoA C acetyltransferase  octanoyl CoA   peroxisomal, EC 2.3.1.16, 2.3.1.9
   3-Oxodecanoyl-CoA + Coenzyme A ⇌ Acetyl-CoA + Octanoyl-CoA (n-C8:0CoA)  (peroxisome/glyoxysome)

156. Butanoyl-CoA:acetyl-CoA C-butanoyltransferase, EC 2.3.1.16, 2.3.1.9
   3-Oxohexanoyl-CoA + Coenzyme A ⇌ Acetyl-CoA + Butanoyl-CoA  (peroxisome/glyoxysome)

157. Hexanoyl-CoA:acetyl-CoA C-acyltransferase, EC 2.3.1.9
   3-Oxooctanoyl-CoA + Coenzyme A ⇌ Acetyl-CoA + Hexanoyl-CoA (n-C6:0CoA)  (peroxisome/glyoxysome)

158. Acetyl CoA C acyltransferase  decanoyl CoA   peroxisomal, EC 2.3.1.9
   3-Oxododecanoyl-CoA + Coenzyme A ⇌ Acetyl-CoA + Decanoyl-CoA (n-C10:0CoA)  (peroxisome/glyoxysome)

159. Acetyl CoA C acetyltransferase  dodecanoyl   peroxisomal, EC 2.3.1.16, 2.3.1.9
   3-Oxotetradecanoyl-CoA + Coenzyme A ⇌ Acetyl-CoA + Dodecanoyl-CoA (n-C12:0CoA)  (peroxisome/glyoxysome)

160. Acetyl CoA acyltransferase  tetradecanoyl CoA   peroxisomal, EC 2.3.1.155, 2.3.1.16, 2.3.1.9
   3-Oxohexadecanoyl-CoA + Coenzyme A ⇌ Acetyl-CoA + Tetradecanoyl-CoA (n-C14:0CoA)  (peroxisome/glyoxysome)

161. Acetyl CoA acyltransferase  hexadecanoyl CoA   peroxisomal
   3-Oxooctadecanoyl-CoA + Coenzyme A ⇌ Acetyl-CoA + Palmitoyl-CoA (n-C16:0CoA)  (peroxisome/glyoxysome)

162. Acetyl CoA acyltransferase  tetracosanoyl CoA   peroxisomal
   3 Oxohexacosyl CoA + Coenzyme A ⇌ Acetyl-CoA + Tetracosanoyl CoA n C240CoA  (peroxisome/glyoxysome)

163. Carnitine O acetyltransferase  reverse direction  peroxisomal, EC 2.3.1.7
   Acetyl-CoA + L-Carnitine ⇌ O Acetylcarnitine + Coenzyme A  (peroxisome/glyoxysome)

164. Malonyl-CoA Decarboxylase peroxisomal, EC 4.1.1.9
   H+ + Malonyl CoA ⇌ Acetyl-CoA + CO2  (peroxisome/glyoxysome)

165. Palmitoyl-CoA:oxygen 2-oxidoreductase, EC 1.3.3.6, 1.3.8.7, 1.3.8.8, 1.3.8.9, 1.3.99.-, 1.3.99.3
   Flavin adenine dinucleotide oxidized + Palmitoyl-CoA (n-C16:0CoA) ⇌ Flavin adenine dinucleotide reduced + Trans-Hexadec-2-enoyl-CoA  (peroxisome/glyoxysome)

166. Acyl CoA oxidase  hexadecanoyl CoA   peroxisomal
   O2 + Palmitoyl-CoA (n-C16:0CoA) ⇌ Hydrogen peroxide + Trans-Hexadec-2-enoyl-CoA  (peroxisome/glyoxysome)

167. Peroxisomal acyl CoA thioesterase, EC 3.1.2.2, 3.1.2.22
   H2O + Palmitoyl-CoA (n-C16:0CoA) ⇌ Coenzyme A + H+ + Hexadecanoate (n-C16:0)  (peroxisome/glyoxysome)

168. Tetradecanoyl-CoA:(acceptor) 2,3-oxidoreductase, EC 1.3.3.6, 1.3.8.7, 1.3.8.8, 1.3.8.9, 1.3.99.-, 1.3.99.3
   Flavin adenine dinucleotide oxidized + Tetradecanoyl-CoA (n-C14:0CoA) ⇌ Flavin adenine dinucleotide reduced + Trans-Tetradec-2-enoyl-CoA  (peroxisome/glyoxysome)

169. Lauroyl-CoA:(acceptor) 2,3-oxidoreductase, EC 1.3.3.6, 1.3.8.7, 1.3.8.8, 1.3.99.-, 1.3.99.3
   Dodecanoyl-CoA (n-C12:0CoA) + Flavin adenine dinucleotide oxidized ⇌ Trans-Dodec-2-enoyl-CoA + Flavin adenine dinucleotide reduced  (peroxisome/glyoxysome)

170. Decanoyl-CoA:(acceptor) 2,3-oxidoreductase, EC 1.3.99.3
   Decanoyl-CoA (n-C10:0CoA) + Flavin adenine dinucleotide oxidized ⇌ Trans-Dec-2-enoyl-CoA + Flavin adenine dinucleotide reduced  (peroxisome/glyoxysome)

171. Hexanoyl-CoA:(acceptor) 2,3-oxidoreductase, EC 1.3.99.3
   Flavin adenine dinucleotide oxidized + Hexanoyl-CoA (n-C6:0CoA) ⇌ Flavin adenine dinucleotide reduced + Trans-Hex-2-enoyl-CoA  (peroxisome/glyoxysome)

172. (S)-Hydroxyhexanoyl-CoA hydro-lyase, EC 4.2.1.17, 4.2.1.74
   H2O + Trans-Hex-2-enoyl-CoA ⇌ (S)-3-Hydroxyhexanoyl-CoA  (peroxisome/glyoxysome)

173. (S)-hydroxyhexanoyl-CoA:NAD oxidoreductase, EC 1.1.1.211, 1.1.1.35
   (S)-3-Hydroxyhexanoyl-CoA + Nicotinamide adenine dinucleotide ⇌ 3-Oxohexanoyl-CoA + H+ + Nicotinamide adenine dinucleotide - reduced  (peroxisome/glyoxysome)

174. Butanoyl-CoA:oxygen 2-oxidoreductase, EC 1.3.3.6, 1.3.8.1, 1.3.8.7, 1.3.99.-, 1.3.99.3
   Butanoyl-CoA + Flavin adenine dinucleotide oxidized ⇌ Crotonoyl-CoA + Flavin adenine dinucleotide reduced  (peroxisome/glyoxysome)

175. Octanoyl-CoA:oxygen 2-oxidoreductase, EC 1.3.3.6, 1.3.8.7, 1.3.8.8, 1.3.99.-, 1.3.99.3
   Flavin adenine dinucleotide oxidized + Octanoyl-CoA (n-C8:0CoA) ⇌ Flavin adenine dinucleotide reduced + Trans-Oct-2-enoyl-CoA  (peroxisome/glyoxysome)

176. (S)-Hydroxyoctanoyl-CoA hydro-lyase, EC 4.2.1.17, 4.2.1.74
   H2O + Trans-Oct-2-enoyl-CoA ⇌ (S)-3-Hydroxyoctanoyl-CoA  (peroxisome/glyoxysome)

177. (S)-hydroxyoctanoyl-CoA:NAD oxidoreductase, EC 1.1.1.211, 1.1.1.35
   (S)-3-Hydroxyoctanoyl-CoA + Nicotinamide adenine dinucleotide ⇌ 3-Oxooctanoyl-CoA + H+ + Nicotinamide adenine dinucleotide - reduced  (peroxisome/glyoxysome)

178. Aldehyde dehydrogenase (pristanal, NAD)
   H2O + Nicotinamide adenine dinucleotide + Pristanal c ⇌ 2 H+ + Nicotinamide adenine dinucleotide - reduced + Pristanic acid  (cytosol)

179. DMNONCRNCPT2
   Coenzyme A + 4,8 dimethylnonanoyl carnitine ⇌ L-Carnitine + 4,8 dimethylnonanoyl-CoA  (mitochondria)

180. Carnitine O aceyltransferase  mitochondrial, EC 2.3.1.7
   O Acetylcarnitine + Coenzyme A ⇌ Acetyl-CoA + L-Carnitine  (mitochondria)

181. Malonyl-CoA Decarboxylase, mitochondrial, EC 4.1.1.9
   H+ + Malonyl CoA ⇌ Acetyl-CoA + CO2  (mitochondria)

182. Coniferonic acid:CoA ligase (AMP-forming)
   ATP + Coniferonic acid (18:4(5Z,9Z,12Z,15Z)) + Coenzyme A ⇌ AMP + Coniferonyl-coa + H+ + Diphosphate  (cytosol)

183. Carnitine dimethyl nonanoyl transferase, revsible, peroxisomal
   L-Carnitine + 4,8 dimethylnonanoyl-CoA ⇌ Coenzyme A + 4,8 dimethylnonanoyl carnitine  (peroxisome/glyoxysome)

184. Carnitine O-acetyltransferase, endolasmic reticulum, EC 2.3.1.7
   Acetyl-CoA + L-Carnitine ⇌ O Acetylcarnitine + Coenzyme A  (endoplasmic reticulum)

185. Dodecenoyl-Coenzyme A delta isomerase
   Trans-Dodec-2-enoyl-CoA ⇌ 3-dodecenoyl CoA  (mitochondria)

186. Stearoyl CoA desaturase  n C180CoA   n C181CoA, EC 1.14.19.1
   H+ + Nicotinamide adenine dinucleotide phosphate - reduced + O2 + Stearoyl-CoA (n-C18:0CoA) ⇌ 2 H2O + Nicotinamide adenine dinucleotide phosphate + Octadecenoyl-CoA (n-C18:1CoA)  (cytosol)

187. Acyl CoA dehydrogenase  acyl CoA dehydrogenase  oleicyl CoA   C181d9
   Flavin adenine dinucleotide oxidized + Octadecenoyl-CoA (n-C18:1CoA) ⇌ Flavin adenine dinucleotide reduced + Trans cis octadeca 2 9 dienoyl CoA  (cytosol)

188. 3 hydroxyacyl CoA dehydratase  3 hydroxy  9Z  octadecenyl CoA
   S 3 hydroxy 9Z octadecenyl CoA ⇌ H2O + Trans cis octadeca 2 9 dienoyl CoA  (cytosol)

189. 3 hydroxyacyl CoA dehydratase  3 hydroxy  11Z  octadecenyl CoA
   3 hydroxy 11Z octadecenyl CoA ⇌ H2O + Trans cis octadeca 2 11 dienoyl CoA  (cytosol)

190. Acyl CoA dehydrogenase  vaccenyl CoA
   Flavin adenine dinucleotide oxidized + Vaccenyl coenzyme A ⇌ Flavin adenine dinucleotide reduced + Trans cis octadeca 2 11 dienoyl CoA  (cytosol)

191. 3 hydroxyacyl CoA dehydratase  3 hydroxy  6Z  octadecenyl CoA
   S 3 hydroxy 6Z octadecenyl CoA ⇌ H2O + Trans cis octadeca 2 6 dienoyl CoA  (cytosol)

192. Acyl CoA dehydrogenase  petroselenyl CoA
   Flavin adenine dinucleotide oxidized + Petroselenic coenzyme A ⇌ Flavin adenine dinucleotide reduced + Trans cis octadeca 2 6 dienoyl CoA  (cytosol)

193. 3 hydroxyacyl CoA dehydratase  3 hydroxy  9Z 12Z  octadec dienyl CoA
   S 3 hydroxy 9Z 12Z octadecedienyl CoA ⇌ H2O + Trans cis cis octadeca 2 9 12 trienoyl CoA  (cytosol)

194. Acyl CoA dehydrogenase  linoleic coenzyme A
   Flavin adenine dinucleotide oxidized + Linoleic coenzyme A ⇌ Flavin adenine dinucleotide reduced + Trans cis cis octadeca 2 9 12 trienoyl CoA  (cytosol)

195. Fatty acid CoA ligase  octadecenoate transport via vectoral Co A coupling
   ATP [cytosol] + Coenzyme A [cytosol] + H+ [periplasm] + Vaccenic acid [periplasm] ⇌ AMP [cytosol] + H+ [cytosol] + Diphosphate [cytosol] + Vaccenyl coenzyme A [cytosol]

196. Palmitoyl Coenzyme A Hydrolase
   H2O + Vaccenyl coenzyme A ⇌ Coenzyme A + H+ + Vaccenic acid  (cytosol)

197. Fatty acid CoA ligase  petroselenic acid transport via vectoral Co A coupling
   ATP [cytosol] + Coenzyme A [cytosol] + H+ [periplasm] + Petroselaidic acid [periplasm] ⇌ AMP [cytosol] + H+ [cytosol] + Diphosphate [cytosol] + Petroselenic coenzyme A [cytosol]

198. Fatty acid CoA ligase  linoleic acid transport via vectoral Co A coupling
   ATP [cytosol] + Coenzyme A [cytosol] + H+ [periplasm] + Linoleic acid (all cis C18:2) n-6 [periplasm] ⇌ AMP [cytosol] + H+ [cytosol] + Linoleic coenzyme A [cytosol] + Diphosphate [cytosol]

199. Fatty acid  CoA ligase  hexanoate
   ATP + Coenzyme A + Hexanoate (n-C6:0) ⇌ AMP + Hexanoyl-CoA (n-C6:0CoA) + Diphosphate  (cytosol)

200. Fatty acid  CoA ligase  nonanoic acid transport via vectoral Co A coupling
   ATP [cytosol] + Coenzyme A [cytosol] + H+ [periplasm] + Nonanoate [periplasm] ⇌ AMP [cytosol] + H+ [cytosol] + Nonanoyl CoA [cytosol] + Diphosphate [cytosol]

201. Acyl CoA dehydrogenase  nonanoyl CoA
   Flavin adenine dinucleotide oxidized + Nonanoyl CoA ⇌ Flavin adenine dinucleotide reduced + Nona 2 enoyl CoA  (cytosol)

202. 3 hydroxyacyl CoA dehydratase  3 hydroxynonanoyl CoA
   H2O + Nona 2 enoyl CoA ⇌ 3 Hydroxynonanoyl CoA  (cytosol)

203. 3 hydroxyacyl CoA dehydrogenase  3 oxononaryl CoA
   3 Hydroxynonanoyl CoA + Nicotinamide adenine dinucleotide ⇌ 3 Oxononanoyl CoA + H+ + Nicotinamide adenine dinucleotide - reduced  (cytosol)

204. Fatty acid CoA thioesterase  nonanoate
   H2O + Nonanoyl CoA ⇌ Coenzyme A + H+ + Nonanoate  (cytosol)

205. Fatty acid  CoA ligase  nonanoic acid
   ATP + Coenzyme A + Nonanoate ⇌ AMP + Nonanoyl CoA + Diphosphate  (cytosol)

206. Fatty acid  CoA ligase  Phenyl decanoate transport via vectoral Co A coupling
   ATP [cytosol] + Coenzyme A [cytosol] + H+ [periplasm] + 10 Phenyldecanoic acid [periplasm] ⇌ AMP [cytosol] + H+ [cytosol] + Phenyl Decanoyl CoA Phe C100CoA [cytosol] + Diphosphate [cytosol]

207. Acyl CoA dehydrogenase  Phenyldecanoyl CoA
   Flavin adenine dinucleotide oxidized + Phenyl Decanoyl CoA Phe C100CoA ⇌ Flavin adenine dinucleotide reduced + Phenyl deca 2 enoyl CoA  (cytosol)

208. 3 hydroxyacyl CoA dehydratase  3 hydroxyphenyldecanoyl CoA
   H2O + Phenyl deca 2 enoyl CoA ⇌ 3 Hydroxyphenyldecanoyl CoA  (cytosol)

209. 3 hydroxyacyl CoA dehydrogenase  3 oxophenydecanoyl CoA
   3 Hydroxyphenyldecanoyl CoA + Nicotinamide adenine dinucleotide ⇌ 3 Oxophenyldecanoyl CoA + H+ + Nicotinamide adenine dinucleotide - reduced  (cytosol)

210. Fatty acid  CoA ligase  Phenyl nonanoate transport via vectoral Co A coupling
   ATP [cytosol] + Coenzyme A [cytosol] + H+ [periplasm] + 9 Phenylnonanoic acid [periplasm] ⇌ AMP [cytosol] + H+ [cytosol] + Phenyl nonanoyl CoA Phe C90CoA [cytosol] + Diphosphate [cytosol]

211. Acyl CoA dehydrogenase  Phenylnonanoyl CoA
   Flavin adenine dinucleotide oxidized + Phenyl nonanoyl CoA Phe C90CoA ⇌ Flavin adenine dinucleotide reduced + Phenyl nona 2 enoyl CoA  (cytosol)

212. 3 hydroxyacyl CoA dehydratase  3 hydroxyphenylnonanoyl CoA
   H2O + Phenyl nona 2 enoyl CoA ⇌ 3 Hydroxyphenylnonanoyl CoA  (cytosol)

213. 3 hydroxyacyl CoA dehydrogenase  3 oxophenynonanoyl CoA
   3 Hydroxyphenylnonanoyl CoA + Nicotinamide adenine dinucleotide ⇌ 3 Oxophenylnonanoyl CoA + H+ + Nicotinamide adenine dinucleotide - reduced  (cytosol)

214. Fatty acid  CoA ligase  6 acetylthiohexanoate transport via vectoral Co A coupling
   6 acetylthiohexanoic acid [periplasm] + ATP [cytosol] + Coenzyme A [cytosol] + H+ [periplasm] ⇌ 6 Acetylthiohexanoyl CoA [cytosol] + AMP [cytosol] + H+ [cytosol] + Diphosphate [cytosol]

215. Acyl CoA dehydrogenase  6 acetylthiohexanoyl CoA
   6 Acetylthiohexanoyl CoA + Flavin adenine dinucleotide oxidized ⇌ 6 acetylthiohex 2 enoyl CoA + Flavin adenine dinucleotide reduced  (cytosol)

216. 3 hydroxyacyl CoA dehydratase  3 hydroxy 6 acetylthiohexanoyl CoA
   6 acetylthiohex 2 enoyl CoA + H2O ⇌ 3 Hydroxy 6 acetylthiohexanoyl CoA  (cytosol)

217. 3 hydroxyacyl CoA dehydrogenase  3 oxo 6acetylthiohexanoyl CoA
   3 Hydroxy 6 acetylthiohexanoyl CoA + Nicotinamide adenine dinucleotide ⇌ 3 Oxo 6 acetylthiohexanoyl CoA + H+ + Nicotinamide adenine dinucleotide - reduced  (cytosol)

218. Formyl coa hydrolase, EC 3.1.2.10
   Formyl-CoA(4-) + H2O ⇌ Coenzyme A + Formate + 5 H+  (cytosol)

219. Glycolipid 1,6-alpha-D-mannosyltransferase
   GDP-D-mannose + Phosphatidyl 1D myo inositol (C16:0, C19:0) ⇌ Phosphatidylinositol mannoside (tuberculosis) + GDP + H+  (cytosol)

220. G16MTM6
   Phosphatidylinositol mannoside (tuberculosis) + GDP-D-mannose ⇌ Phosphatidylinositol mannoside di-mannose (tuberculosis) + GDP + H+  (cytosol)

221. G16MTM7
   Phosphatidylinositol mannoside di-mannose (tuberculosis) + GDP-D-mannose ⇌ Phosphatidylinositol mannoside tri-mannose (tuberculosis) + GDP + H+  (cytosol)

222. G16MTM8
   Phosphatidylinositol mannoside tri-mannose (tuberculosis) + GDP-D-mannose ⇌ Phosphatidylinositol mannoside tetra-mannose (tuberculosis) + GDP + H+  (cytosol)

223. G16MTM9
   Phosphatidylinositol mannoside tetra-mannose (tuberculosis) + GDP-D-mannose ⇌ Phosphatidylinositol mannoside penta-mannose (tuberculosis) + GDP + H+  (cytosol)

224. G16MTM10
   Phosphatidylinositol mannoside penta-mannose (tuberculosis) + GDP-D-mannose ⇌ Phosphatidylinositol mannoside hexa-mannose (tuberculosis) + GDP + H+  (cytosol)

225. MANAT2
   Phosphatidylinositol mannoside di-mannose (tuberculosis) + Palmitoyl-CoA (n-C16:0CoA) ⇌ Acyl phosphatidylinositol mannoside di-mannose (tuberculosis) + Coenzyme A  (cytosol)

226. G16MTM4
   Acyl phosphatidylinositol mannoside di-mannose (tuberculosis) + (E,E,E,E,E,E,E,Z,Z) decaprenyl mannose phosphate ⇌ Acyl phosphatidylinositol mannoside tri-mannose (tuberculosis) + (E,E,E,E,E,E,E,Z,Z) decaprenyl phosphate + H+  (cytosol)

227. G16MTM5
   Acyl phosphatidylinositol mannoside tri-mannose (tuberculosis) + (E,E,E,E,E,E,E,Z,Z) decaprenyl mannose phosphate ⇌ Acyl phosphatidylinositol mannoside tetra-mannose (tuberculosis) + (E,E,E,E,E,E,E,Z,Z) decaprenyl phosphate + H+  (cytosol)

228. HAS
   D Arabinose + 5 Decaprenylphosphoryl-beta-D-arabinofuranose ⇌ 5 (E,E,E,E,E,E,E,Z,Z) decaprenyl phosphate + Hexa arabinofuranoside  (cytosol)

229. TAS
   D Arabinose + 3 Decaprenylphosphoryl-beta-D-arabinofuranose ⇌ 3 (E,E,E,E,E,E,E,Z,Z) decaprenyl phosphate + Tetra-arabinofuranoside  (cytosol)

230. MANAT3
   Acyl phosphatidylinositol mannoside di-mannose (tuberculosis) + Palmitoyl-CoA (n-C16:0CoA) ⇌ Di-acyl phosphatidylinositol mannoside di-mannose (tuberculosis) + Coenzyme A  (cytosol)

231. MANAT1
   Phosphatidylinositol mannoside (tuberculosis) + Palmitoyl-CoA (n-C16:0CoA) ⇌ Acyl phosphatidylinositol mannoside (tuberculosis) + Coenzyme A  (cytosol)

232. 3 hydroxyacyl CoA dehydrogenase  3 oxo  11Z  octadecenyl CoA
   3 hydroxy 11Z octadecenyl CoA + Nicotinamide adenine dinucleotide ⇌ 3 oxo 11Z octadecenyl CoA + H+ + Nicotinamide adenine dinucleotide - reduced  (cytosol)

233. 3 hydroxyacyl CoA dehydrogenase  3 oxo  9Z  hexadecenyl CoA
   S 3 hydroxy 9Z hexadecenyl CoA + Nicotinamide adenine dinucleotide ⇌ 3 oxo 9Z hexadecenyl CoA + H+ + Nicotinamide adenine dinucleotide - reduced  (cytosol)

234. 3 hydroxyacyl CoA dehydrogenase  3 oxo  7Z  tetradecenyl CoA
   S 3 hydroxy 7Z tetradecenyl CoA + Nicotinamide adenine dinucleotide ⇌ 3 oxo 7Z tetradecenyl CoA + H+ + Nicotinamide adenine dinucleotide - reduced  (cytosol)

235. 3 hydroxyacyl CoA dehydrogenase  3 oxo  5Z  dodedecenyl CoA
   S 3 hydroxy 5Z dodedecenyl CoA + Nicotinamide adenine dinucleotide ⇌ 3 oxo 5Z dodedecenyl CoA + H+ + Nicotinamide adenine dinucleotide - reduced  (cytosol)

236. 3 hydroxyacyl CoA dehydrogenase  3 oxo  9Z  octadecenyl CoA
   S 3 hydroxy 9Z octadecenyl CoA + Nicotinamide adenine dinucleotide ⇌ 3 oxo 9Z octadecenyl CoA + H+ + Nicotinamide adenine dinucleotide - reduced  (cytosol)

237. 3 hydroxyacyl CoA dehydrogenase  3 oxo  7Z  hexadecenyl CoA
   S 3 hydroxy 7Z hexadecenyl CoA + Nicotinamide adenine dinucleotide ⇌ 3 oxo 7Z hexadecenyl CoA + H+ + Nicotinamide adenine dinucleotide - reduced  (cytosol)

238. 3 hydroxyacyl CoA dehydrogenase  3 oxo  5Z  tetradecenyl CoA
   3-hydroxy-(5Z)-dodecenoyl-CoA + Nicotinamide adenine dinucleotide ⇌ 3 oxo 5Z tetradecenyl CoA + H+ + Nicotinamide adenine dinucleotide - reduced  (cytosol)

239. 3 hydroxyacyl CoA dehydrogenase  3 oxo  6Z  octadecenyl CoA
   S 3 hydroxy 6Z octadecenyl CoA + Nicotinamide adenine dinucleotide ⇌ 3 oxo 6Z octadecenyl CoA + H+ + Nicotinamide adenine dinucleotide - reduced  (cytosol)

240. 3 hydroxyacyl CoA dehydrogenase  3 oxo  4Z  hexadecenyl CoA
   S 3 hydroxy 4Z hexadecenyl CoA + Nicotinamide adenine dinucleotide ⇌ 3 oxo 4Z hexadecenyl CoA + H+ + Nicotinamide adenine dinucleotide - reduced  (cytosol)

241. 3 hydroxyacyl CoA dehydrogenase  3 oxo  9Z 12Z  octadec dienyl CoA
   S 3 hydroxy 9Z 12Z octadecedienyl CoA + Nicotinamide adenine dinucleotide ⇌ 3 oxo 9Z 12Z octadec dienyl CoA + H+ + Nicotinamide adenine dinucleotide - reduced  (cytosol)

242. 3 hydroxyacyl CoA dehydrogenase  3 oxo  7Z 10Z  hexadec dienyl CoA
   3-hydroxy-(7Z,10Z)-hexadecadienoyl-CoA + Nicotinamide adenine dinucleotide ⇌ 3-oxo-(7Z,10Z)-hexadecadienoyl-CoA + H+ + Nicotinamide adenine dinucleotide - reduced  (cytosol)

243. 3 hydroxyacyl CoA dehydrogenase  3 oxo  5Z 8Z  tetradec dienyl CoA
   S 3 hydroxy 5Z 8Z tetradecedienyl CoA + Nicotinamide adenine dinucleotide ⇌ 3 oxo 5Z 8Z tetradec dienyl CoA + H+ + Nicotinamide adenine dinucleotide - reduced  (cytosol)

244. 3 hydroxyacyl CoA dehydrogenase  3 oxo  6Z  dodedecenyl CoA
   S 3 hydroxy 6Z dodedecenyl CoA + Nicotinamide adenine dinucleotide ⇌ 3 oxo 6Z dodedecenyl CoA + H+ + Nicotinamide adenine dinucleotide - reduced  (cytosol)

245. 3 hydroxyacyl CoA dehydrogenase  3 oxo  4Z  decenyl CoA
   3 Hydroxy 4Z decenoyl CoA + Nicotinamide adenine dinucleotide ⇌ 3 oxo 4Z decenoyl CoA + H+ + Nicotinamide adenine dinucleotide - reduced  (cytosol)

246. 2-hydroxyphytanoyl-CoA lyase, EC 4.1.2
   4 H+ + 2-Hydroxyphytanoyl-CoA ⇌ Formyl-CoA(4-) + Pristanal c  (peroxisome/glyoxysome)

247. Lecithin-cholesterol acyltransferase
   Chsterol c + Phosphatidylcholine (homo sapiens) ⇌ Lysophosphatidylcholine (homo sapiens) + Cholesterol ester (from FULLR2)  (extracellular space)

248. Lipase, extracellular
   Diacylglycerol (homo sapiens) + H2O ⇌ Rtotal c + H+ + Monoacylglycerol 2 (homo sapiens)  (extracellular space)

249. Lipase, extracellular
   H2O + Monoacylglycerol 2 (homo sapiens) ⇌ R total 2 position + Glycerol + H+  (extracellular space)

250. Acylglycerol lipase  extracellular hexadecanoate
   1 Acyl sn glycerol hexadecanoate + H2O ⇌ Glycerol + H+ + Hexadecanoate (n-C16:0)  (extracellular space)

251. Acylglycerol lipase  extracellular octadecanoate
   1 Acyl sn glycerol octadecanoate + H2O ⇌ Glycerol + H+ + Octadecanoate (n-C18:0)  (extracellular space)

252. Acylglycerol lipase  extracellular nC181d9
   1 Acyl sn glycerol nC181d9 + H2O ⇌ Glycerol + H+ + Octadecenoate (n-C18:1)  (extracellular space)

253. Acylglycerol lipase  extracellular nC181d9d12
   1 Acyl sn glycerol nC182d9d12 + H2O ⇌ Glycerol + H+ + Linoleic acid (all cis C18:2) n-6  (extracellular space)

254. Diacyl sn glycerol lipase  extracellular nC181d9d12
   1 2 Diacyl sn glycerol nC182d9d12 + H2O ⇌ 1 Acyl sn glycerol nC182d9d12 + H+ + Linoleic acid (all cis C18:2) n-6  (extracellular space)

255. Triacylglycerol lipase  extracellular nC181d9d12
   H2O + Triacylglycerol nC182d9d12 ⇌ 1 2 Diacyl sn glycerol nC182d9d12 + H+ + Linoleic acid (all cis C18:2) n-6  (extracellular space)

256. Diacyl sn glycerol lipase  extracellular nC181d9
   1 2 Diacyl sn glycerol nC181d9 + H2O ⇌ 1 Acyl sn glycerol nC181d9 + H+ + Octadecenoate (n-C18:1)  (extracellular space)

257. Triacylglycerol lipase  extracellular nC181d9
   H2O + Triacylglycerol nC181d9 ⇌ 1 2 Diacyl sn glycerol nC181d9 + H+ + Octadecenoate (n-C18:1)  (extracellular space)

258. Diacyl sn glycerol lipase  extracellular octadecanoate
   1,2-Diacyl-sn-glycerol (dioctadecanoyl, n-C18:0) + H2O ⇌ 1 Acyl sn glycerol octadecanoate + H+ + Octadecanoate (n-C18:0)  (extracellular space)

259. Triacylglycerol lipase  extracellular octadecanoate
   H2O + Triacylglycerol octadecanoate ⇌ 1,2-Diacyl-sn-glycerol (dioctadecanoyl, n-C18:0) + H+ + Octadecanoate (n-C18:0)  (extracellular space)

260. Diacyl sn glycerol lipase  extracellular hexadecanoate
   1,2-Diacyl-sn-glycerol (dihexadecanoyl, n-C16:0) + H2O ⇌ 1 Acyl sn glycerol hexadecanoate + H+ + Hexadecanoate (n-C16:0)  (extracellular space)

261. Triacylglycerol lipase  extracellular hexadecanoate
   H2O + Triacylglycerol hexadecanoate ⇌ 1,2-Diacyl-sn-glycerol (dihexadecanoyl, n-C16:0) + H+ + Hexadecanoate (n-C16:0)  (extracellular space)

262. Malonyl CoA ACP transacylase  mitochondrial, EC 2.3.1.-, 2.3.1.0, 2.3.1.39, 2.3.1.85, 2.3.1.86
   Acyl carrier protein + Malonyl CoA ⇌ Coenzyme A + Malonyl-[acyl-carrier protein]  (mitochondria)

263. MYCFLUX1
   Mycolate (2 cyclopropanated rings) ⇌ Mycolate compounds (all)  (cytosol)

264. MYCFLUX2
   Methoxy mycolate (2 cyclopropanated rings) ⇌ Mycolate compounds (all)  (cytosol)

265. MYCFLUX3
   Keto mycolate (2 cyclopropanated rings) ⇌ Mycolate compounds (all)  (cytosol)

266. MYCFLUX4
   Methoxy mycolate (1 cyclopropanated ring) ⇌ Mycolate compounds (all)  (cytosol)

267. MYCFLUX5
   Keto mycolate (1 cyclopropanated rings) ⇌ Mycolate compounds (all)  (cytosol)

268. Pinolenic acid:CoA ligase (AMP-forming)
   ATP + Coenzyme A + Pinolenic acid (18:3(5Z,9Z,12Z)) ⇌ AMP + Pinolenyl-coa + Diphosphate  (cytosol)

269. PLCD
   H2O + Phosphatidyl 1D myo inositol ⇌ 1,2-Diacyl-sn-glycerol (dihexadecanoyl, n-C16:0) + H+ + 1D-myo-Inositol 1-phosphate  (cytosol)

270. Peroxisomal acyl-CoA thioesterase
   H2O + Pristanoyl-CoA; 2,6,10,14-tetramethylpentadecanoyl-CoA ⇌ Coenzyme A + H+ + Pristanic acid  (peroxisome/glyoxysome)

271. Peroxisomal acyl-CoA thioesterase
   H2O + Phytanoyl-CoA(4-) ⇌ Coenzyme A + H+ + Phytanic acid  (peroxisome/glyoxysome)

272. Peroxisomal acyl-CoA thioesterase, EC 3.1.2.-
   Adrenyl coenzyme A + H2O ⇌ Adrenic acid + Coenzyme A + H+  (peroxisome/glyoxysome)

273. RNADRr, EC 1.18.1.1, 1.18.1.4
   Nicotinamide adenine dinucleotide - reduced + Oxidized rubredoxin ⇌ H+ + Nicotinamide adenine dinucleotide + Reduced rubredoxin  (cytosol)

274. TDMS1
   2 H+ + Methoxy mycolate (2 cyclopropanated rings) + Mycolate (2 cyclopropanated rings) + Trehalose ⇌ 2 H2O + Trehalose dimycolate (alpha mycolate + methoxymycolate)  (cytosol)

275. TMHAS1
   Trehalose dimycolate (alpha mycolate + methoxymycolate) + Trehalose dimycolate (alpha mycolate + methoxymycolate) + Trehalose ⇌ 2 H2O + Tetramycolyl hexaarabinoside (tdm1 + tdm2 +tre) (Mtb)  (cytosol)

276. TMHAS2
   Trehalose dimycolate (alpha mycolate + methoxymycolate) + Trehalose dimycolate (alpha mycolate + ketomycolate) + Trehalose ⇌ 2 H2O + Tetramycolyl hexaarabinoside (tdm1 + tdm3 + tre) (Mtb)  (cytosol)

277. TMHAS3
   Trehalose dimycolate (alpha mycolate + methoxymycolate) + Trehalose dimycolate (alpha mycolate + methoxymycolate) + Trehalose ⇌ 2 H2O + Tetramycolyl hexaarabinoside (tdm1 + tdm4 + tre) (Mtb)  (cytosol)

278. TDMS2
   2 H+ + Methoxy mycolate (1 cyclopropanated ring) + Mycolate (2 cyclopropanated rings) + Trehalose ⇌ 2 H2O + Trehalose dimycolate (alpha mycolate + methoxymycolate)  (cytosol)

279. TMHAS4
   Trehalose dimycolate (alpha mycolate + methoxymycolate) + Trehalose dimycolate (alpha mycolate + ketomycolate) + Trehalose ⇌ 2 H2O + Tetramycolyl hexaarabinoside (tdm2 + tdm3 + tre) (Mtb)  (cytosol)

280. TDMS3
   2 H+ + Keto mycolate (1 cyclopropanated rings) + Mycolate (2 cyclopropanated rings) + Trehalose ⇌ 2 H2O + Trehalose dimycolate (alpha mycolate + ketomycolate)  (cytosol)

281. TDMS4
   2 H+ + Keto mycolate (2 cyclopropanated rings) + Mycolate (2 cyclopropanated rings) + Trehalose ⇌ 2 H2O + Trehalose dimycolate (alpha mycolate + methoxymycolate)  (cytosol)

282. Cytochrome P-450 reductase, chloroplast, EC 1.6.2.4
   Oxidized flavoprotein (cytochrome P-450) + H+ + Nicotinamide adenine dinucleotide phosphate - reduced ⇌ Reduced flavoprotein (cytochrome P-450) + Nicotinamide adenine dinucleotide phosphate  (chloroplast)

283. Fatty acid omega-hydroxylase (12:0)
   Reduced flavoprotein (cytochrome P-450) + Dodecanoate (n-C12:0) + O2 ⇌ Oxidized flavoprotein (cytochrome P-450) + H2O + Omega hydroxy dodecanoate (n-C12:0)  (chloroplast)

284. Fatty acid omega-hydroxylase (14:0)
   Reduced flavoprotein (cytochrome P-450) + O2 + Tetradecanoate (n-C14:0) ⇌ Oxidized flavoprotein (cytochrome P-450) + H2O + Omega hydroxy tetradecanoate (n-C14:0)  (chloroplast)

285. Fatty acid omega-hydroxylase (16:0)
   Reduced flavoprotein (cytochrome P-450) + Hexadecanoate (n-C16:0) + O2 ⇌ Oxidized flavoprotein (cytochrome P-450) + H2O + Omega hydroxy hexadecanoate (n-C16:0)  (chloroplast)

286. Fatty acid omega-hydroxylase (18:1(9Z))
   Reduced flavoprotein (cytochrome P-450) + O2 + Octadecenoate (18:1(9Z)) ⇌ Oxidized flavoprotein (cytochrome P-450) + H2O + Omega hydroxy octadecenoate (18:1(9Z))  (chloroplast)

287. Fatty acid omega-hydroxylase (18:2(9Z,12Z))
   Reduced flavoprotein (cytochrome P-450) + Linoleic acid (all cis C18:2) n-6 + O2 ⇌ Oxidized flavoprotein (cytochrome P-450) + H2O + Omega hydroxy linoleate (18:2(9Z,12Z))  (chloroplast)